AGORA2 Escherichia coli G58 1: Alanine and aspartate metabolism
Organism: Escherichia coli G58 1
11 reactions and 15 genes.

reaction | equation | compartment | EC | gene rule | PMID
ALAR: Alanine Racemase | L-alanine ⇌ D-alanine | cytosol | 5.1.1.1 | 754078.3.1410.peg or 754078.3.4432.peg | -
ALAALA: D-alanine--D-alanine ligase (EC 6.3.2.4) | 2 D-alanine + ATP → ADP + D-Alanyl-D-alanine + H+ + phosphate | cytosol | 6.3.2.4 | - | -
DAAD: D-Amino acid dehydrogenase | D-alanine + FAD + H2O → FADH2 + Ammonium + Pyruvate | cytosol | 1.4.99.1 | WP_001266908.1 or BE95_RS15255 | -
NACASPAH: N-Acetyl-L-Aspartate Amidohydrolase | N-acetyl-L-aspartate(2-) + H2O → Acetate + L-aspartate | cytosol | 3.5.1.15 | BE95_RS12405 | -
ARGSS: Argininosuccinate Synthase | L-aspartate + ATP + L-citrulline → AMP + N(omega)-(L-Arginino)succinate + H+ + Diphosphate | cytosol | 6.3.4.5 | 754078.3.3478_23.peg | -
ARGSL: Argininosuccinate Lyase | N(omega)-(L-Arginino)succinate ⇌ L-arginine + Fumarate | cytosol | 4.3.2.1 | 754078.3.1371_25.peg or 754078.3.4338_26.peg | -
ASNS1: Asparagine Synthase (Glutamine-Hydrolysing) | L-aspartate + ATP + L-glutamine + H2O → AMP + L-asparagine + L-glutamate + H+ + Diphosphate | cytosol | 6.3.5.4 | 754078.3.835_11.peg or 754078.3.836_11.peg | -
ASPNH4L: L Aspartate ammonia ligase ADP forming | L-aspartate + ATP + Ammonium ⇌ ADP + L-asparagine + H+ + phosphate | cytosol | - | BE95_RS06965 | -
r0127: L-Asparagine Amidohydrolase / Cyanoamino Acid Metabolism / Nitrogen Metabolism Ec:3.5.1.1 Ec:3.5.1.38 | L-asparagine + H2O → L-aspartate + Ammonium | cytosol | 3.5.1.38 | 754078.3.2057_16.peg or 754078.3.3274_15.peg | -
ASNS2: asparagine synthetase | L-aspartate + ATP + Ammonium → AMP + L-asparagine + H+ + Diphosphate | cytosol | 6.3.1.1 | 754078.3.4116.peg | -
ASPTA: Aspartate Transaminase | 2-Oxoglutarate + L-aspartate ⇌ L-glutamate + Oxaloacetate | cytosol | 2.6.1.1 | 754078.3.1157.peg | -